Arginine and proline metabolism in an organism or community that the file does not name
Subsystem of bin53.mdl (vicru93/Community-scale-metabolic-modelling-in-AD), a genome-scale metabolic model of an organism or community that the file does not name. It holds 19 reactions and 33 genes.
The model file names no subsystems; reactions are grouped by the subsystem or pathway that their identifiers have in BiGG, VMH, KEGG or MetaCyc, so a group may be only a fragment of its pathway.

- ATP + L-Glutamate -> ADP + L-Glutamyl 5-phosphate in the cytosol. ATP:L-glutamate 5-phosphotransferase (EC 2.7.2.11), encoded by bin53.fa_assembly.RAST.CDS.510. Rhea 14878, 14880; KEGG R00239; MetaNetX MNXR100277.
- NADPH + H+ + L-Glutamyl 5-phosphate -> NADP + Phosphate + L-Glutamate5-semialdehyde in the cytosol. L-glutamate-5-semialdehyde:NADP+ 5-oxidoreductase (phosphorylating) (EC 1.2.1.41), encoded by bin53.fa_assembly.RAST.CDS.517 and bin53.fa_assembly.RAST.CDS.517_mRNA. Rhea 19543, 19544; KEGG R03313; MetaNetX MNXR99896.
- L-Glutamate5-semialdehyde -> H2O + H+ + 1-Pyrroline-5-carboxylate in the cytosol. L-glutamate 5-semialdehyde dehydratase (spontaneous), no gene assigned. Rhea 28237; KEGG R03314; MetaNetX MNXR99897, MNXR139188.
- NADP + L-Proline <-> NADPH + 2 H+ + 1-Pyrroline-5-carboxylate in the cytosol. L-Proline:NADP+ 5-oxidoreductase (EC 1.5.1.2), encoded by bin53.fa_assembly.RAST.CDS.142_mRNA and bin53.fa_assembly.RAST.CDS.142 and bin53.fa_assembly.RAST.CDS.509_mRNA and bin53.fa_assembly.RAST.CDS.509. Rhea 14107, 14111; KEGG R01251; MetaNetX MNXR139030, MNXR102302.
- NAD + L-Proline <-> NADH + 2 H+ + 1-Pyrroline-5-carboxylate in the cytosol. L-Proline:NAD+ 5-oxidoreductase (EC 1.5.1.2), encoded by bin53.fa_assembly.RAST.CDS.142_mRNA and bin53.fa_assembly.RAST.CDS.142 and bin53.fa_assembly.RAST.CDS.509_mRNA and bin53.fa_assembly.RAST.CDS.509. Rhea 14108; KEGG R01248; MetaNetX MNXR102303, MNXR139029.
- L-Glutamate + L-Glutamate5-semialdehyde -> 2-Oxoglutarate + Ornithine in the cytosol. L-Ornithine:2-oxo-acid aminotransferase (EC 2.6.1.13), no gene assigned. Rhea 25163; KEGG R00667; MetaNetX MNXR102220.
- Ornithine -> NH3 + L-Proline in the cytosol. L-ornithine ammonia-lyase (cyclizing; L-proline-forming) (EC 4.3.1.12), encoded by bin53.fa_assembly.RAST.CDS.1546_mRNA and bin53.fa_assembly.RAST.CDS.1546. Rhea 24369, 24371; KEGG R00671; MetaNetX MNXR102218.
- H2O + N-Acetylornithine <-> Acetate + Ornithine in the cytosol. N2-Acetyl-L-ornithine amidohydrolase (EC 3.5.1.14, 3.5.1.16), encoded by (bin53.fa_assembly.RAST.CDS.444 and bin53.fa_assembly.RAST.CDS.778_mRNA and bin53.fa_assembly.RAST.CDS.444_mRNA and bin53.fa_assembly.RAST.CDS.778) or (bin53.fa_assembly.RAST.CDS.1838 and bin53.fa_assembly.RAST.CDS.1838_mRNA). Rhea 15944; KEGG R00669; MetaNetX MNXR95377.
- H2O + N-Acetyl-L-citrulline <-> Acetate + Citrulline in the cytosol. N-acetyl-L-citrulline amidohydrolase (EC 3.5.1.16), encoded by (bin53.fa_assembly.RAST.CDS.444 and bin53.fa_assembly.RAST.CDS.778_mRNA and bin53.fa_assembly.RAST.CDS.444_mRNA and bin53.fa_assembly.RAST.CDS.778) or (bin53.fa_assembly.RAST.CDS.1838 and bin53.fa_assembly.RAST.CDS.1838_mRNA). KEGG R09107; MetaNetX MNXR112547.
- Ornithine + H+ -> CO2 + Putrescine in the cytosol. L-ornithine carboxy-lyase (putrescine-forming) (EC 4.1.1.17), no gene assigned. Rhea 22967, 22965; KEGG R00670; MetaNetX MNXR102209.
- Ornithine + Carbamoylphosphate -> Phosphate + H+ + Citrulline in the cytosol. Carbamoyl-phosphate:L-ornithine carbamoyltransferase (EC 2.1.3.3), no gene assigned. Rhea 19516; KEGG R01398; MetaNetX MNXR141874, MNXR102137.
- Acetyl-CoA + L-Glutamate -> CoA + H+ + N-Acetyl-L-glutamate in the cytosol. Acetyl-CoA:L-glutamate N-acetyltransferase (EC 2.3.1.1), encoded by bin53.fa_assembly.RAST.CDS.1672_mRNA and bin53.fa_assembly.RAST.CDS.599 and bin53.fa_assembly.RAST.CDS.1523 and bin53.fa_assembly.RAST.CDS.1523_mRNA and bin53.fa_assembly.RAST.CDS.693 and bin53.fa_assembly.RAST.CDS.693_mRNA and bin53.fa_assembly.RAST.CDS.599_mRNA and bin53.fa_assembly.RAST.CDS.1672. Rhea 24295; KEGG R00259; MetaNetX MNXR95259.
- L-Arginine + H+ -> CO2 + Agmatine in the cytosol. L-arginine carboxy-lyase (agmatine-forming) (EC 4.1.1.19), encoded by bin53.fa_assembly.RAST.CDS.727 and bin53.fa_assembly.RAST.CDS.727_mRNA. Rhea 17644; KEGG R00566; MetaNetX MNXR95940.
- H2O + Agmatine -> Urea + Putrescine in the cytosol. Agmatine amidinohydrolase (EC 3.5.3.11), encoded by bin53.fa_assembly.RAST.CDS.57_mRNA and bin53.fa_assembly.RAST.CDS.57. Rhea 13932; KEGG R01157; MetaNetX MNXR95554.
- H2O + L-Arginine -> Ornithine + Urea in the cytosol. L-Arginine amidinohydrolase (EC 3.5.3.1), encoded by bin53.fa_assembly.RAST.CDS.1012_mRNA and bin53.fa_assembly.RAST.CDS.1269 and bin53.fa_assembly.RAST.CDS.1012 and bin53.fa_assembly.RAST.CDS.1269_mRNA. Rhea 20572; KEGG R00551; MetaNetX MNXR95945.
- H2O + NADP + 4-Aminobutanal -> NADPH + 2 H+ + GABA in the cytosol. 4-Aminobutyraldehyde:NAD+ oxidoreductase (EC 1.2.1.3), encoded by bin53.fa_assembly.RAST.CDS.912 and bin53.fa_assembly.RAST.CDS.912_mRNA. Rhea 30806; KEGG R01986; MetaNetX MNXR94991.
- H2O + NAD + 4-Aminobutanal -> NADH + 2 H+ + GABA in the cytosol. 4-aminobutanal:NAD+ 1-oxidoreductase (EC 1.2.1.19, 1.2.1.-, 1.2.1.3), encoded by bin53.fa_assembly.RAST.CDS.912 and bin53.fa_assembly.RAST.CDS.912_mRNA. Rhea 19108, 19106; KEGG R02549; MetaNetX MNXR95191.
- Phosphocreatine -> Phosphate + Creatinine in the cytosol. rxn05129, no gene assigned. KEGG R07420; MetaNetX MNXR111061.
- 3 H2O + 2 NAD + 2,3-diketo5-methylthio-1-phosphopentane -> 4-methylthio 2-oxobutyrate + 2 NADH + Phosphate + Formate + 4 H+ in the cytosol. 2,3-diketo-5-methylthio-1-phosphopentane degradation reaction, no gene assigned. MetaNetX MNXR138248.

Genes: bin53.fa_assembly.RAST.CDS.510, bin53.fa_assembly.RAST.CDS.1672_mRNA, bin53.fa_assembly.RAST.CDS.599, bin53.fa_assembly.RAST.CDS.1523, bin53.fa_assembly.RAST.CDS.1523_mRNA, bin53.fa_assembly.RAST.CDS.693, bin53.fa_assembly.RAST.CDS.693_mRNA, bin53.fa_assembly.RAST.CDS.599_mRNA, bin53.fa_assembly.RAST.CDS.1672, bin53.fa_assembly.RAST.CDS.1546_mRNA, bin53.fa_assembly.RAST.CDS.1546, bin53.fa_assembly.RAST.CDS.727, bin53.fa_assembly.RAST.CDS.727_mRNA, bin53.fa_assembly.RAST.CDS.1012_mRNA, bin53.fa_assembly.RAST.CDS.1269, bin53.fa_assembly.RAST.CDS.1012, bin53.fa_assembly.RAST.CDS.1269_mRNA, bin53.fa_assembly.RAST.CDS.142_mRNA, bin53.fa_assembly.RAST.CDS.142, bin53.fa_assembly.RAST.CDS.509_mRNA, bin53.fa_assembly.RAST.CDS.509, bin53.fa_assembly.RAST.CDS.444, bin53.fa_assembly.RAST.CDS.778_mRNA, bin53.fa_assembly.RAST.CDS.444_mRNA, bin53.fa_assembly.RAST.CDS.778, bin53.fa_assembly.RAST.CDS.1838, bin53.fa_assembly.RAST.CDS.1838_mRNA, bin53.fa_assembly.RAST.CDS.57_mRNA, bin53.fa_assembly.RAST.CDS.57, bin53.fa_assembly.RAST.CDS.912, bin53.fa_assembly.RAST.CDS.912_mRNA, bin53.fa_assembly.RAST.CDS.517, bin53.fa_assembly.RAST.CDS.517_mRNA